Pathway: beta-Alanine metabolism - Francisella tularensis subsp. tularensis SCHU S4
KEGG pathway ftu00410
Organism: Francisella tularensis subsp. tularensis SCHU S4 (Prokaryotes > Bacteria > other Gammaproteobacteria > Francisella)
Genes are placed on KEGG's reference pathway by orthology. The organism may not use every step.
Class: Metabolism > Metabolism of other amino acids

Reactions
- beta-Alanine => Pantothenate. ATP + (R)-Pantoate + beta-Alanine <=> AMP + Diphosphate + Pantothenate (R02473, EC 6.3.2.1). Catalysed by pantoate--beta-alanine ligase: panC (FTT_1390).
- L-Aspartate => beta-Alanine. L-Aspartate <=> beta-Alanine + CO2 (R00489, EC 4.1.1.11, 4.1.1.15). Catalysed by aspartate 1-decarboxylase: panD (FTT_1391); glutamate decarboxylase: gad (FTT_1722c).
